One subsystem of Gut microbiome atlas model msp_0042, a genome-scale metabolic model of Coprococcus eutactus 2 (metagenomic species pangenome msp_0042): 10 reactions.
The model file names no subsystems; reactions are grouped by the subsystem or pathway that their identifiers have in BiGG, VMH, KEGG or MetaCyc, so a group may be only a fragment of its pathway.

1. acetaldehyde:NAD+ oxidoreductase (CoA-acetylating), EC 1.2.1.10
   NAD + CoA + Acetaldehyde => NADH + Acetyl-CoA + H+  (cytosol)

2. L-Phenylalanine:2-oxoglutarate aminotransferase, EC 2.6.1.1, 2.6.1.1, 2.6.1.9, 2.6.1.5, 2.6.1.57, 2.6.1.58, 2.6.1.9
   2-Oxoglutarate + L-Phenylalanine <=> L-Glutamate + Phenylpyruvate  (cytosol)

3. 4-hydroxy-2-oxopentanoate pyruvate-lyase, EC 4.1.3.39
   Pyruvate + Acetaldehyde <=> 4-Hydroxy-2-oxovalerate  (cytosol)

4. Succinyl-CoA:acetyl-CoA C-acyltransferase, EC 2.3.1.16, 2.3.1.174
   CoA + 3-Oxoadipyl-CoA => Acetyl-CoA + Succinyl-CoA  (cytosol)

5. N-Benzoylglycine amidohydrolase, EC 3.5.1.32
   H2O + Hippurate <=> Glycine + Benzoate  (cytosol)

6. S-Adenosyl-L-methionine:caffeoyl-CoA 3-O-methyltransferase, EC 2.1.1.104
   S-Adenosyl-L-methionine + Caffeoyl-CoA => S-Adenosyl-homocysteine + H+ + Feruloyl-CoA  (cytosol)

7. Phenylpropanoate:NAD+ delta2-oxidoreductase, EC 1.3.1.31
   NADH + H+ + (E)-Cinnamate => NAD + Phenylpropanoate  (cytosol)

8. 2-phenylacetamide amidohydrolase, EC 3.5.1.4
   H2O + H+ + 2-Phenylacetamide <=> NH3 + PACT  (cytosol)

9. Phenylacetate:CoA ligase, EC 6.2.1.30
   ATP + CoA + PACT => PPi + AMP + Phenylacetyl-CoA  (cytosol)

10. (S)-3-hydroxyacyl-CoA:NAD+ oxidoreductase, EC 1.1.1.35
   NADH + H+ + 3-Oxoadipyl-CoA => NAD + (3S)-3-Hydroxyadipyl-CoA  (cytosol)

Subsystem: Phenylalanine metabolism